AGORA2 Parabacteroides distasonis ATCC 8503: Valine, leucine, and isoleucine metabolism
Organism: Parabacteroides distasonis ATCC 8503
26 reactions and 16 genes.
Reactions are grouped by the subsystem they have in other AGORA2 strains.

- (R)-2,3-Dihydroxy-3-methylbutanoate => 3-methyl-2-oxobutanoate + H2O in the cytoplasm. dihydroxy-acid dehydratase (2,3-dihydroxy-3-methylbutanoate) (EC 4.2.1.9), encoded by 435591.13.165.peg or 435591.13.2057.peg.
- 3-Carboxy-3-hydroxy-4-methylpentanoate + CoA + H+ <=> 3-methyl-2-oxobutanoate + Acetyl-CoA + H2O in the cytoplasm. 3-methyl-2-oxobutanoate synthase (EC 2.3.3.13, 4.1.3.12), encoded by 435591.13.2048.peg.
- 2-Oxoglutarate + L-valine <=> 3-methyl-2-oxobutanoate + L-glutamate in the cytoplasm. Valine Transaminase (EC 2.6.1.42, 2.6.1.6), encoded by 435591.13.1768_18.peg.
- 2-Oxoglutarate + L-isoleucine <=> 3-methyl-2-oxopentanoate + L-glutamate in the cytoplasm. Isoleucine Transaminase (EC 2.6.1.42), encoded by 435591.13.1768_18.peg.
- 3-methyl-2-oxopentanoate + CoA + NAD+ => 2-methylbutanoyl-CoA(4-) + CO2 + NADH in the cytoplasm. 2-oxoisovalerate dehydrogenase (acylating; 3-methyl-2-oxopentanoate) (EC 1.2.1.25), no gene assigned.
- 2-Oxoglutarate + L-leucine <=> 4-methyl-2-oxopentanoate + L-glutamate in the cytoplasm. Leucine Transaminase (EC 2.6.1.42, 2.6.1.6, 2.6.1.67), encoded by 435591.13.1768_18.peg.
- 4-methyl-2-oxopentanoate + CoA + NAD+ <=> CO2 + Isovaleryl-CoA + NADH in the cytoplasm. 2-oxoisovalerate dehydrogenase (acylating; 4-methyl-2-oxopentaoate) (EC 1.2.1.25), no gene assigned.
- Acetyl-CoA + H2O + Pyruvate => (R)-2-Methylmalate + CoA + H+ in the cytoplasm. citramalate synthase, encoded by 435591.13.2045.peg.
- D-erythro-3-Methylmalate + NAD+ => 2-Oxobutanoate + CO2 + NADH in the cytoplasm. (2R,3S)-3-methylmalate:NAD+ oxidoreductase, encoded by 435591.13.2042.peg.
- 2-Oxobutanoate + Hydroxy ethyl Thiamin diphosphate <=> (S)-2-Aceto-2-hydroxybutanoate + Thiamine diphosphate in the cytoplasm. (S)-2-Aceto-2-hydroxybutanoate pyruvate-lyase (carboxylating) (EC 2.2.1.6), encoded by 435591.13.2055_7.peg or 435591.13.2056_6.peg.
- (S)-2-Aceto-2-hydroxybutanoate <=> (R)-3-Hydroxy-3-methyl-2-oxopentanoate in the cytoplasm. (S)-2-Aceto-2-hydroxybutanoate isomerase (EC 1.1.1.86, 5.4.99.3), encoded by 435591.18.peg.2101.
- (R)-2,3-Dihydroxy-3-methylpentanoate + NADP+ <=> (R)-3-Hydroxy-3-methyl-2-oxopentanoate + H+ + NADPH in the cytoplasm. (R)-2,3-Dihydroxy-3-methylpentanoate:NADP+ oxidoreductase (EC 1.1.1.86), encoded by 435591.18.peg.2101.
- (S)-2-Aceto-2-hydroxybutanoate + H+ + NADPH <=> (R)-2,3-Dihydroxy-3-methylpentanoate + NADP+ in the cytoplasm. ketol-acid reductoisomerase (2-Acetolactate) (EC 1.1.1.86), encoded by 435591.13.2053.peg.
- (R)-2,3-Dihydroxy-3-methylpentanoate => 3-methyl-2-oxopentanoate + H2O in the cytoplasm. Dihydroxy-acid dehydratase (2,3-dihydroxy-3-methylpentanoate) (EC 4.2.1.9), encoded by 435591.13.165.peg or 435591.13.2057.peg.
- H+ + Pyruvate + Thiamine diphosphate => CO2 + Hydroxy ethyl Thiamin diphosphate in the cytoplasm. pyruvatethiamin diphosphate acetaldehydetransferase (EC 2.2.1.6), encoded by 435591.18.peg.2103 and 435591.18.peg.2104.
- (S)-2-Acetolactate + Thiamine diphosphate <=> Hydroxy ethyl Thiamin diphosphate + Pyruvate in the cytoplasm. 2-Acetolactate pyruvate-lyase (carboxylating) (EC 2.2.1.6), encoded by 435591.13.2055_7.peg or 435591.13.2056_6.peg.
- 3-Carboxy-2-hydroxy-4-methylpentanoate + NAD+ <=> 3-Carboxy-4-methyl-2-oxopentanoate + H+ + NADH in the cytoplasm. 3-isopropylmalate dehydrogenase (EC 1.1.1.85), encoded by 435591.13.2042.peg.
- 3-Carboxy-4-methyl-2-oxopentanoate + H+ => 4-methyl-2-oxopentanoate + CO2 in the cytoplasm. 2-Oxo-4-methyl-3-carboxypentanoate decarboxylation (EC 1.1.1.85), no gene assigned.
- 3-Carboxy-2-hydroxy-4-methylpentanoate <=> 2-Isopropylmaleate + H2O in the cytoplasm. 3-isopropylmalate dehydratase (EC 4.2.1.33), encoded by 435591.13.2046_16.peg or 435591.13.2047_15.peg.
- 2-Isopropylmaleate + H2O <=> 3-Carboxy-3-hydroxy-4-methylpentanoate in the cytoplasm. 2-isopropylmalate hydratase (EC 4.2.1.33), encoded by 435591.13.2046_16.peg or 435591.13.2047_15.peg.
- (R)-2,3-Dihydroxy-3-methylbutanoate + NADP+ <=> (S)-2-Acetolactate + H+ + NADPH in the cytoplasm. ketol-acid reductoisomerase (2,3-dihydroxy-3-methylbutanoate) (EC 1.1.1.86), encoded by 435591.13.2053.peg.
- (S)-2-Acetolactate <=> 2-Oxo-3-hydroxyisovalerate in the cytoplasm. (S)-2-Acetolactate isomerase (EC 5.4.99.3, 1.1.1.86), encoded by 435591.13.2053.peg.
- (R)-2,3-Dihydroxy-3-methylbutanoate + NADP+ <=> 2-Oxo-3-hydroxyisovalerate + H+ + NADPH in the cytoplasm. ketol-acid reductoisomerase (2,3-dihydroxy-3-methylbutanoate) (EC 1.1.1.86), encoded by 435591.13.2053.peg.
- 2 H2O + 3 L-leucine => CO2 + 2 Isocaproate + Isovalerate, 3-Methylbutanoate + 3 Ammonium in the cytoplasm. Leucine oxidation by gut bacteria, no gene assigned.
- H+ + (S)-methylmalonyl-CoA(5-) => CO2 + Propanoyl-CoA in the cytoplasm. Methylmalonyl Coenzyme A Decarboxylase (EC 4.1.1.9), encoded by 435591.18.peg.157 or 435591.18.peg.160.
- 4 H2O + 5 L-valine => CO2 + H+ + 6 Isobutyrate, 2-Methylpropanoate + 5 Ammonium in the cytoplasm. Valine oxidation by gut bacteria, no gene assigned.

Genes: 435591.18.peg.2101, 435591.13.2048.peg, 435591.13.2055_7.peg, 435591.13.2056_6.peg, 435591.18.peg.2103, 435591.18.peg.2104, 435591.13.2053.peg, 435591.13.2045.peg, 435591.13.165.peg, 435591.13.2057.peg, 435591.13.1768_18.peg, 435591.13.2042.peg, 435591.13.2046_16.peg, 435591.13.2047_15.peg, 435591.18.peg.157, 435591.18.peg.160